One subsystem of AGORA2 Staphylococcus aureus M1093, a genome-scale metabolic model of Staphylococcus aureus M1093, version 2.01: 23 reactions and 14 genes.

reaction | equation | compartment | EC | gene rule | PMID
Carbamoyl-Phosphate Synthase (Glutamine-Hydrolysing) | 2 ATP + L-glutamine + Water + Bicarbonate -> 2 ADP + Carbamoyl phosphate + L-glutamate + 2 proton + hydrogenphosphate | cytosol | 6.3.5.5 | 1158467.3.896_4.peg or 1158467.3.897_1.peg | -
aspartate carbamoyltransferase | L-aspartate + Carbamoyl phosphate -> N-Carbamoyl-L-aspartate + proton + hydrogenphosphate | cytosol | 2.1.3.2 | 1158467.3.894_5.peg | -
Dihydroorotase | (S)-dihydroorotate + Water <-> N-Carbamoyl-L-aspartate + proton | cytosol | 3.5.2.3 | 1158467.3.895_6.peg | -
CTP Synthase (Glutamine) | ATP + L-glutamine + Water + UTP -> ADP + CTP + L-glutamate + 2 proton + hydrogenphosphate | cytosol | 6.3.4.2 | 1158467.3.1729_19.peg | -
dihydoorotic acid dehydrogenase (quinone8) | (S)-dihydroorotate + Ubiquinone-8 -> Orotate + Ubiquinol-8 | cytosol | 1.3.5.2 | 1158467.3.2181_12.peg | -
Orotidine-5-phosphate pyrophosphate phosphoribosyltransferase | Orotate + 5-Phospho-alpha-D-ribose 1-diphosphate -> Orotidine 5-phosphate + Diphosphate | cytosol | 2.4.2.10 | 1158467.3.899_13.peg | -
Orotidine-5-Phosphate Decarboxylase | proton + Orotidine 5-phosphate -> Carbon dioxide + UMP | cytosol | 4.1.1.23 | 1158467.3.898_14.peg | -
dihydroorotic acid (menaquinone-8) | (S)-dihydroorotate + Menaquinone 8 -> Menaquinol 8 + Orotate | cytosol | 1.3.5.2 | 1158467.3.2181_12.peg | -
Uridine Kinase (ATP:Uridine) | ATP + Uridine -> ADP + proton + UMP | cytosol | 2.7.1.213, 2.7.1.48 | U5O_RS10475 | -
cytidine kinase (dCTP:Cytidine) | Cytidine + dCTP -> CMP + dCDP + proton | cytosol | 2.7.1.48 | U5O_RS10475 | -
cytidine kinase (dUTP:Cytidine) | Cytidine + dUTP -> CMP + dUDP + proton | cytosol | 2.7.1.48 | U5O_RS10475 | -
cytidine kinase (dATP:Cytidine) | Cytidine + dATP -> CMP + dADP + proton | cytosol | 2.7.1.48 | U5O_RS10475 | -
cytidine kinase (dGTP:Cytidine) | Cytidine + dGTP -> CMP + dGDP + proton | cytosol | 2.7.1.48 | U5O_RS10475 | -
cytidine kinase (dTTP:Cytidine) | Cytidine + dTTP -> CMP + dTDP + proton | cytosol | 2.7.1.48 | U5O_RS10475 | -
uridine kinase (GTP:Uridine) | GTP + Uridine -> GDP + proton + UMP | cytosol | 2.7.1.48 | U5O_RS10475 | -
uridine kinase (ITP:Uridine) | ITP(3-) + Uridine -> proton + IDP(3-) + UMP | cytosol | 2.7.1.48 | U5O_RS10475 | -
uridine kinase (UTP:Uridine) | Uridine + UTP -> proton + UDP + UMP | cytosol | 2.7.1.48 | U5O_RS10475 | -
uridine kinase (dCTP:Uridine) | dCTP + Uridine -> dCDP + proton + UMP | cytosol | 2.7.1.48 | U5O_RS10475 | -
uridine kinase (dUTP:Uridine) | dUTP + Uridine -> dUDP + proton + UMP | cytosol | 2.7.1.48 | U5O_RS10475 | -
uridine kinase (dATP:Uridine) | dATP + Uridine -> dADP + proton + UMP | cytosol | 2.7.1.48 | U5O_RS10475 | -
uridine kinase (dGTP:Uridine) | dGTP + Uridine -> dGDP + proton + UMP | cytosol | 2.7.1.48 | U5O_RS10475 | -
uridine kinase (dTTP:Uridine) | dTTP + Uridine -> dTDP + proton + UMP | cytosol | 2.7.1.48 | U5O_RS10475 | -
yUMP synthetase | alpha-D-Ribose 5-phosphate + uracil <-> Water + Pseudouridine 5-phosphate | cytosol | 4.2.1.70 | (U5O_RS08825 and U5O_RS13195) or unknown genes and U5O_RS11130 and U5O_RS09900 and unknown gene and U5O_RS08455) | -

Subsystem: Pyrimidine synthesis